Porphyrin metabolism - Enterobacter roggenkampii 35734
KEGG pathway ecls00860
Organism: Enterobacter roggenkampii 35734 (Prokaryotes > Bacteria > Enterobacteria > Enterobacter)
Genes are placed on KEGG's reference pathway by orthology. The organism may not use every step.
Only part of this genome's gene assignments is listed here.
Class: Metabolism > Metabolism of cofactors and vitamins

Porphyrins are a group of chemical compounds with the backbone ring structure consisting of four linked pyrrole units. Metal complexes of porphyrins, as well as those of corrinoids with the one-carbon shorter ring structure, play important biological roles. They include iron-containing heme, magnesium-containing chlorophyll, nickel-containing coenzyme F430 and cobalt-containing cobamide (such as vitamin B12 coenzyme) as shown in this map.

Heme biosynthesis, plants and bacteria, glutamate => heme (module M00121, complete in this genome)
1) L-Glutamate => L-Glutamyl-tRNA(Glu). tRNA(Glu) + L-Glutamate + ATP <=> L-Glutamyl-tRNA(Glu) + Diphosphate + AMP (R05578, EC 6.1.1.17). Catalysed by glutamyl-tRNA synthetase: gltX (LI67_017250).
2) L-Glutamyl-tRNA(Glu) => (S)-4-Amino-5-oxopentanoate. L-Glutamyl-tRNA(Glu) + NADPH + H+ <=> (S)-4-Amino-5-oxopentanoate + tRNA(Glu) + NADP+ (R04109, EC 1.2.1.70). Catalysed by glutamyl-tRNA reductase: hemA (LI67_013015).
3) (S)-4-Amino-5-oxopentanoate => 5-Aminolevulinate. 5-Aminolevulinate <=> (S)-4-Amino-5-oxopentanoate (R02272, EC 5.4.3.8). Catalysed by glutamate-1-semialdehyde 2,1-aminomutase: LI67_004935.
4) 5-Aminolevulinate => Porphobilinogen. Reaction R00036.
5) Porphobilinogen => Hydroxymethylbilane. 4 Porphobilinogen + H2O <=> Hydroxymethylbilane + 4 Ammonia (R00084, EC 2.5.1.61). Catalysed by hydroxymethylbilane synthase: hemC (LI67_023465).
6) Hydroxymethylbilane => Uroporphyrinogen III. Hydroxymethylbilane <=> Uroporphyrinogen III + H2O (R03165, EC 4.2.1.75). Catalysed by uroporphyrinogen-III synthase: hemD (LI67_023470).
7) Uroporphyrinogen III => Coproporphyrinogen III. Uroporphyrinogen III <=> Coproporphyrinogen III + 4 CO2 (R03197, EC 4.1.1.37). Catalysed by uroporphyrinogen decarboxylase: hemE (LI67_002050).
8) Coproporphyrinogen III => Protoporphyrinogen IX. Reaction R03220 or R06895.
9) Protoporphyrinogen IX => Protoporphyrin. Protoporphyrinogen IX + 3 Quinone <=> Protoporphyrin + 3 Hydroquinone (R09489, EC 1.3.5.3). Catalysed by menaquinone-dependent protoporphyrinogen oxidase: hemG (LI67_023270).
10) Protoporphyrin => Heme. Reaction R00310.

Further reactions
* Uroporphyrinogen III => Precorrin 2. 2 S-Adenosyl-L-methionine + Uroporphyrinogen III <=> 2 S-Adenosyl-L-homocysteine + Precorrin 2 (R03194, EC 2.1.1.107). Catalysed by uroporphyrin-III C-methyltransferase: LI67_023475.
* Uroporphyrinogen I => Coproporphyrinogen I. Uroporphyrinogen I <=> Coproporphyrinogen I + 4 CO2 (R04972, EC 4.1.1.37). Catalysed by uroporphyrinogen decarboxylase: hemE.
* Fe2+ => Fe3+. Oxygen + 4 Fe2+ + 4 H+ <=> 4 Fe3+ + 2 H2O (R00078, EC 1.16.3.1). Catalysed by bacterioferritin: LI67_022230.

Modules complete in this genome
* Heme biosynthesis, plants and bacteria, glutamate => heme (M00121)
